TCA cycle VI (Helicobacter) in an organism or community that the file does not name
Subsystem of output_orthofinder_from_IAI1 (PaulineGHG/aucomana), a genome-scale metabolic model of an organism or community that the file does not name. It holds 8 reactions and 15 genes.

reaction | equation | compartment | EC | gene rule | PMID
fumarate hydratase (fumarase C),aerobic Class II | (S)-malate <=> H2O + fumarate | cytosol | - | (EcHS_A1687) or (EcHS_A4363) or (EcHS_A1686) | -
fumarate reductase (anaerobic) | a menaquinol + fumarate <=> a menaquinone + succinate | cytosol | - | (EcHS_A4397) or (EcHS_A4398) or (EcHS_A4396) or (EcHS_A4395) | -
malate dehydrogenase, FAD/NAD(P)-binding domain | (S)-malate + a menaquinone => oxaloacetate + a menaquinol | cytosol | - | EcHS_A2349 | -
2-methylcitrate synthase | acetyl-CoA + H2O + oxaloacetate => citrate + CoA + H+ | cytosol | - | (EcHS_A0398) or (EcHS_A0768) | -
aconitate hydratase 1 | citrate <=> cis-aconitate + H2O | cytosol | - | (EcHS_A1387) or (EcHS_A0122) | -
cis-aconitate hydratase | cis-aconitate + H2O <=> D-threo-isocitrate | cytosol | - | (EcHS_A1387) or (EcHS_A0122) | -
isocitrate dehydrogenase, specific for NADP+; e14 prophage | D-threo-isocitrate + NADP+ <=> 2-oxoglutarate + CO2 + NADPH | cytosol | - | EcHS_A1256 | -
succinyl-CoA:3-ketoacid-coenzyme A transferase | succinyl-CoA + acetoacetate <=> succinate + acetoacetyl-CoA | cytosol | - | (EcHS_A2362) or (EcHS_A2363) | -